One subsystem of SRR9219946.asm1 (Gibbons-Lab/2021_microbiome_course_data), a genome-scale metabolic model of an organism or community that the file does not name: 7 reactions and 7 genes.
The model file names no subsystems; reactions are grouped by the subsystem or pathway that their identifiers have in BiGG, VMH, KEGG or MetaCyc, so a group may be only a fragment of its pathway.

1. Adenylate kinase (d form)
   DAMP + DATP <-> 2 DADP  (cytosol)
   Genes: k141_203_20
   MetaNetX MNXR95454

2. 3'-Phospho-5'-adenylyl sulfate 3'-phosphohydrolase, EC 3.1.3.7
   H2O + 3'-Phosphoadenylyl sulfate -> Adenosine 5'-phosphosulfate + Phosphate  (cytosol)
   Genes: k141_40_12
   KEGG R00508; MetaNetX MNXR96322

3. Adenylate kinase
   CMP + CTP <-> 2 CDP  (cytosol)
   Genes: k141_203_20
   MetaNetX MNXR96876

4. Adenylate kinase
   CTP + DCMP <-> CDP + DCDP  (cytosol)
   Genes: k141_203_20
   MetaNetX MNXR97054

5. Nucleoside-diphosphatase (dUDP), EC 3.6.1.23
   DUDP + H2O -> DUMP + H+ + Phosphate  (cytosol)
   Genes: k141_129_17
   MetaNetX MNXR101932

6. Nucleoside-diphosphate kinase (ATP dIDP), EC 2.7.4.6
   ATP + DIDP; 2'-deoxyinosine-5'-diphosphate(3-) <-> ADP + DITP(4-)  (cytosol)
   Genes: k141_1_70
   Rhea 30939, 30940; KEGG R03530; MetaNetX MNXR101934

7. Sulfate adenylyltransferase, EC 2.7.7.4
   ATP + H+ + Sulfate -> Adenosine 5'-phosphosulfate + Diphosphate  (cytosol)
   Genes: k141_64_249 or (k141_64_247 and k141_64_248)
   Rhea 18133, 18134; KEGG R00529; MetaNetX MNXR104240

Genes: k141_203_20, k141_40_12, k141_129_17, k141_1_70, k141_64_249, k141_64_247, k141_64_248

Subsystem: Nucleotides